Exchange/demand reaction in Streptococcus mutans TCI 169
Subsystem of AGORA2 Streptococcus mutans TCI 169, a genome-scale metabolic model of Streptococcus mutans TCI 169, version 2.01. It holds 161 reactions and 117 genes.

- ATP + H2O → ADP + H+ + phosphate in the cytosol. Demand for ATP, Cytosolic, no gene assigned.
- → DNA replication in the cytosol. DNA replication, encoded by K91_RS0105485 and (K91_RS0104480 or topA [WP_002262866.1]) and K91_RS0102650 and K91_RS0106850 and (WP_011074585.1 or K91_RS0105030) and unknown gene and (dnaA [WP_002262648.1] or K91_RS0100005) and K91_RS0102815 and (WP_011074552.1 or K91_RS0103680) and (K91_RS0105810 or WP_002263167.1) and K91_RS0102140 and unknown gene and K91_RS0107530 and K91_RS0106995 and K91_RS0108605 and K91_RS0107145 and K91_RS0100010 and K91_RS0107760 and (I6L88_RS00510 [WP_002261867.1] or K91_RS0108360 or I6L88_RS00115 [WP_002263454.1]) and K91_RS0107765 and K91_RS0105455 and K91_RS0105390 and K91_RS0105310.
- → Protein biosynthesis in the cytosol. Protein biosynthesis, encoded by K91_RS0108365 and (K91_RS0107275 or K91_RS0108735 or K91_RS0109490) and K91_RS0103470 and K91_RS0103805 and K91_RS0109070 and K91_RS0104285 and K91_RS0103160 and K91_RS0105910 and K91_RS0108995 and K91_RS0100055 and K91_RS0109100 and K91_RS0108165 and K91_RS0108710 and K91_RS0105860 and K91_RS0103165 and K91_RS0109030 and K91_RS0108175 and K91_RS0109045 and K91_RS0109090 and K91_RS0103815 and K91_RS0109140 and K91_RS0101490 and K91_RS0109620 and K91_RS0105970 and (fmt [WP_002263042.1] or K91_RS0102145) and K91_RS0100730 and K91_RS0109080 and K91_RS0100750 and K91_RS0100585 and K91_RS0109110 and unknown gene and K91_RS0107410 and K91_RS0101985 and K91_RS0107165 and K91_RS0109725 and K91_RS0109485 and K91_RS0109105 and K91_RS0109020 and K91_RS0109035 and K91_RS0108990 and K91_RS0106845 and K91_RS0101440 and K91_RS0109640 and K91_RS0109055 and K91_RS0102510 and K91_RS0109075 and K91_RS0105095 and K91_RS0104280 and K91_RS0108355 and K91_RS0109060 and K91_RS0108465 and K91_RS0109015 and K91_RS0107355 and K91_RS0100805 and K91_RS0108170 and unknown gene and K91_RS0108985 and unknown gene and K91_RS0109050 and K91_RS0103890 and K91_RS0101590 and K91_RS0109455 and K91_RS0101585 and K91_RS0108935 and unknown gene and K91_RS0109085 and K91_RS0103665 and K91_RS0109025 and K91_RS0109475 and K91_RS0100810 and (K91_RS0108180 or K91_RS0109470) and K91_RS0109065 and K91_RS0108975 and K91_RS0106835 and K91_RS0101990 and K91_RS0107940 and K91_RS0102925.
- → RNA transcription in the cytosol. RNA transcription, encoded by K91_RS0101880 and K91_RS0103685 and K91_RS0108980 and (K91_RS0101470 or WP_002282597.1) and K91_RS0108920 and K91_RS0108925 and K91_RS0106870 and K91_RS0104030 and K91_RS0106865 and K91_RS0103905 and K91_RS0106855 and unknown genes.
Boundary reactions, cytosol, leaves the system: 2-(Hydroxymethyl)phenol; 4-Hydroxy-benzyl alcohol; 5-deoxyribose; 5-Methylthio-D-ribose; Hydroquinone; teichuronic acid (GlcA + GalNac, 45 repeating unit).
Boundary reactions, cytosol, both ways: 4,5-dihydroxy-2,3-pentanedione; Produced biomass; Peptidoglycan polymer (n-1 subunits).
Boundary reactions, extracellular space, both ways: meso-2,6-Diaminoheptanedioate; 4-Aminobenzoate; chenodeoxycholate; L-cysteate(1-); Acetate; Acetaldehyde; N-acetyl-D-glucosamine; (R)-Acetoin; Adenine; L-alanine; L-alanyl-L-aspartate; L-alanyl-L-glutamine; L-alanyl-L-glutamate; L-alanylglycine; L-alanyl-L-histidine; L-alanyl-L-leucine; L-alanyl-L-threonine; L-arabinose; Arbutin; L-arginine; Arsenobetaine; L-aspartate; Biotin; butanesulfonate; benzoate; Benzamide; calcium(2+); Cadmium; cellobiose; L-cysteinylglycine; Choline; Cholate; Choline sulfate; Citrate; Chloride; Carbon dioxide; Co2+; L-Carnitine; crotonobetaine; Cu2+; L-cysteine; deoxycholic acid; Gemcitabine; 2,2-Difluorodeoxyuridine; glycochenodeoxycholate; Diacetyl; ethanesulfonate; Ethanol; Fe2+; Fe3+; Ferrichrome; Folate; Formate; D-Fructose; D-Galactose; galactitol; D-Glucosamine; gamma-butyrobetaine; glycocholate; D-glucose; L-glutamine; L-glutamate; Glycine; Glycyl-L-asparagine; Glycyl-L-aspartate; glycine betaine; Gly-Cys; Glycyl-L-glutamine; Glycyl-L-glutamate; Glycylleucine; Glycyl-L-methionine; Glycylphenylalanine; Glycylproline; Glycyl-L-tyrosine; Guanine; proton; Water; Hydrogen sulfide; hexanesulfonate; Hg2+; L-histidine; L-isoleucine; Chicory inulin; Isethionic acid; potassium; Kestose (2 fru, 1 glc inulin-type fructo-oligosaccharide); Kestopentaose (4 fru, 1 glc inulin-type fructo-oligosaccharide); Kestotetraose (3 fru, 1 glc inulin-type fructo-oligosaccharide); L-lactate; Lactose; L-leucine; L-lysine; Maltose; Maltohexaose; maltotriose; D-Mannose; mannotriose (beta-1,4); Melibiose; D-Methionine; L-methionine; L-methionyl-L-alanine; L-methionine-R-sulfoxide; L-Methionine Sulfoxide; magnesium; Mn2+; D-Mannitol; 3-(n-Morpholino)Propanesulfonic Acid; Menaquinone 7; methanesulfonate; Nicotinate; Nicotinamide; Ammonium; NMN; O2; Lead; L-phenylalanine; Protoheme; hydrogenphosphate; (R)-Pantothenate; L-proline; Putrescine; Pyridoxamine; Raffinose; Riboflavin; Salicin; D-glucitol; L-serine; sulfate; Spermidine; starch, structure 1 (1,6-{7[1,4-Glc], 4[1,4-Glc]}); starch, structure 2 (1,6-{2[1,4-Glc], [1,4-Glc]}); Stachyose; Succinate; Sucrose; sulfoacetate; Taurine; taurocholate; taurochenodeoxycholate; Taurodeoxycholic acid; Thiamin; L-threonine; Trehalose; L-tryptophan; L-tyrosine; uracil; L-valine; xylitol; Zinc.

Genes: K91_RS0105485, K91_RS0104480, topA, K91_RS0102650, K91_RS0106850, WP_011074585.1, K91_RS0105030, dnaA, K91_RS0100005, K91_RS0102815, WP_011074552.1, K91_RS0103680, K91_RS0105810, WP_002263167.1, K91_RS0102140, K91_RS0107530, K91_RS0106995, K91_RS0108605, K91_RS0107145, K91_RS0100010, K91_RS0107760, I6L88_RS00510, K91_RS0108360, I6L88_RS00115, K91_RS0107765, K91_RS0105455, K91_RS0105390, K91_RS0105310, K91_RS0108365, K91_RS0107275, K91_RS0108735, K91_RS0109490, K91_RS0103470, K91_RS0103805, K91_RS0109070, K91_RS0104285, K91_RS0103160, K91_RS0105910, K91_RS0108995, K91_RS0100055, K91_RS0109100, K91_RS0108165, K91_RS0108710, K91_RS0105860, K91_RS0103165, K91_RS0109030, K91_RS0108175, K91_RS0109045, K91_RS0109090, K91_RS0103815, K91_RS0109140, K91_RS0101490, K91_RS0109620, K91_RS0105970, fmt, K91_RS0102145, K91_RS0100730, K91_RS0109080, K91_RS0100750, K91_RS0100585, K91_RS0109110, K91_RS0107410, K91_RS0101985, K91_RS0107165, K91_RS0109725, K91_RS0109485, K91_RS0109105, K91_RS0109020, K91_RS0109035, K91_RS0108990, K91_RS0106845, K91_RS0101440, K91_RS0109640, K91_RS0109055, K91_RS0102510, K91_RS0109075, K91_RS0105095, K91_RS0104280, K91_RS0108355, K91_RS0109060, K91_RS0108465, K91_RS0109015, K91_RS0107355, K91_RS0100805, K91_RS0108170, K91_RS0108985, K91_RS0109050, K91_RS0103890, K91_RS0101590, K91_RS0109455, K91_RS0101585, K91_RS0108935, K91_RS0109085, K91_RS0103665, K91_RS0109025, K91_RS0109475, K91_RS0100810, K91_RS0108180, K91_RS0109470, K91_RS0109065, K91_RS0108975, K91_RS0106835, K91_RS0101990, K91_RS0107940, K91_RS0102925, K91_RS0101880, K91_RS0103685, K91_RS0108980, K91_RS0101470, WP_002282597.1, K91_RS0108920, K91_RS0108925, K91_RS0106870, K91_RS0104030, K91_RS0106865, K91_RS0103905, K91_RS0106855